Glycerolipid metabolism in an organism or community that the file does not name
Subsystem of GintestinalisAssemblageBGS_B (maureencarey/paradigm), a genome-scale metabolic model of an organism or community that the file does not name. It holds 9 reactions and 4 genes.
The model file names no subsystems; reactions are grouped by the subsystem or pathway that their identifiers have in BiGG, VMH, KEGG or MetaCyc, so a group may be only a fragment of its pathway.

reaction | equation | compartment | EC | gene rule | PMID
ALCD19y: Alcohol dehydrogenase  glycerol  NADP | D-Glyceraldehyde + H+ + NADPH -> Glycerol + NADP+ | cytosol | 1.1.1.72, 1.1.1.2, 1.1.1.372, 1.1.1.21 | GSB_7260-t26_1-p1 or GSB_9008-t26_1-p1 | -
GLYCDy: Glycerol dehydrogenase  NADP dependent | Glycerol + NADP+ -> Dihydroxyacetone + H+ + NADPH | cytosol | 1.1.1.156 | GSB_7260-t26_1-p1 | -
FACOAL18111Z: Long-chain acyl-CoA synthetase (18:1(11Z)) | ATP + CoA + Octadecenoate (n-C18:1) -> AMP + (11Z)-octadecenoyl-coa + Diphosphate | cytosol | - | GSB_9062-t26_1-p1 | -
G3PAT181_1: Glycerol-3-phosphate: acyl-coa acyltransferase (18:1(11Z)) | Glycerol 3-phosphate + (11Z)-octadecenoyl-coa -> 1-octadec-11-enoyl-sn-glycerol 3-phosphate + CoA | cytosol | - | GSB_14403-t26_1-p1 | -
G3PAT160_1: Glycerol-3-phosphate: acyl-coa acyltransferase (16:0) | Glycerol 3-phosphate + Palmitoyl-CoA (n-C16:0CoA) -> 1-hexadecanoyl-sn-glycerol 3-phosphate + CoA | cytosol | 2.3.1.15 | GSB_14403-t26_1-p1 | -
FACOAL181_1: Long-chain acyl-CoA synthetase (18:1(9Z)) | ATP + CoA + Octadecenoate (18:1(9Z)) -> AMP + (9Z)-octadecenoyl-coa + Diphosphate | cytosol | - | GSB_9062-t26_1-p1 | -
G3PAT1819Z: Glycerol-3-phosphate: acyl-coa acyltransferase (18:1(9Z)) | Glycerol 3-phosphate + (9Z)-octadecenoyl-coa -> 1-octadec-9-enoyl-sn-glycerol 3-phosphate + CoA | cytosol | - | GSB_14403-t26_1-p1 | -
FACOAL180_1: Long-chain acyl-CoA synthetase (18:0) | ATP + CoA + Octadecanoate (n-C18:0) -> AMP + Octadecanoyl-coa + Diphosphate | cytosol | - | GSB_9062-t26_1-p1 | -
G3PAT180_1: Glycerol-3-phosphate: acyl-coa acyltransferase (18:0) | Glycerol 3-phosphate + Octadecanoyl-coa -> 1-octadecanoyl-sn-glycerol 3-phosphate + CoA | cytosol | - | GSB_14403-t26_1-p1 | -

Genes: GSB_7260-t26_1-p1, GSB_9008-t26_1-p1, GSB_9062-t26_1-p1, GSB_14403-t26_1-p1